One subsystem of 584657.9 (emmamglass/ProbioticsAndWomensHealth), a genome-scale metabolic model of Intrasporangium chromatireducens Q5-1: 13 reactions and 16 genes.
The model file names no subsystems; reactions are grouped by the subsystem or pathway that their identifiers have in BiGG, VMH, KEGG or MetaCyc, so a group may be only a fragment of its pathway.
The model names genes by KEGG entries, such as mtuh:I917_06110. These are probably homologs, not this organism's own genes.

1. Molybdenum Cofactor Biosynthesis Protein 1, EC 4.1.99.18
   H2O + GTP → 8-amino-2,12,12-trihydroxy-4,4a,5a,6,9,10,11,11a,12,12a-decahydro-[1,3,2]dioxaphosphinino[4',5':5,6]pyrano[3,2-g]pteridine 2-oxide + PPi + H+  (cytosol)
   Genes: mtuh:I917_06110 or ica:Intca_1719

2. Gtp 8,9-Hydrolase, EC 3.5.4.16
   H2O + GTP → Formamidopyrimidine nucleoside triphosphate + H+  (cytosol)
   Genes: ica:Intca_0601 or tam:Theam_0231 or nsn:EXE58_00280

3. Formamidopyrimidine Nucleoside Triphosphate Amidohydrolase, EC 3.5.4.16
   H2O + Formamidopyrimidine nucleoside triphosphate ⇌ 2,5-Diaminopyrimidine nucleoside triphosphate + Formate + H+  (cytosol)
   Genes: ica:Intca_0601 or tam:Theam_0231 or nsn:EXE58_00280

4. 2,5-Diaminopyrimidine Nucleoside Triphosphate Mutase, EC 3.5.4.16
   2,5-Diaminopyrimidine nucleoside triphosphate ⇌ 2,5-Diamino-6-(5'-triphosphoryl-3',4'-trihydroxy-2'-oxopentyl)- amino-4-oxopyrimidine  (cytosol)
   Genes: ica:Intca_0601 or tam:Theam_0231 or nsn:EXE58_00280

5. 2-Amino-4-Hydroxy-6-(Erythro-1,2,3-Trihydroxypropyl) Dihydropteridine Triphosphate Hydrolase, EC 3.5.4.16
   2,5-Diamino-6-(5'-triphosphoryl-3',4'-trihydroxy-2'-oxopentyl)- amino-4-oxopyrimidine → H2O + 7,8-Dihydroneopterin 3'-triphosphate  (cytosol)
   Genes: ica:Intca_0601 or tam:Theam_0231 or nsn:EXE58_00280

6. Dihydroneopterin triphosphate pyrophosphatase, EC 3.6.1.-, 3.6.1.67
   7,8-Dihydroneopterin 3'-triphosphate + H2O → Dihydroneopterin phosphate + PPi + H+  (cytosol)
   Genes: sru:SRU_1888

7. 2-Amino-4-Hydroxy-6-(Erythro-1,2,3-Trihydroxypropyl) Dihydropteridine Triphosphate Phosphohydrolase (Alkaline Optimum), EC 3.1.3.1
   3 H2O + 7,8-Dihydroneopterin 3'-triphosphate → 3 Phosphate + 2 H+ + Dihydroneopterin  (cytosol)
   Genes: llm:llmg_1854

8. Dihydroneopterin Aldolase, EC 4.1.2.25
   Dihydroneopterin ⇌ Glycolaldehyde + 6-hydroxymethyl dihydropterin  (cytosol)
   Genes: ica:Intca_0603 or xya:ET471_03330

9. 2-amino-4-hydroxy-6-hydroxymethyldihydropteridine diphosphokinase, EC 2.7.6.3
   6-hydroxymethyl dihydropterin + ATP ⇌ 2-Amino-4-hydroxy-6-hydroxymethyl-7-8-dihydropteridinediphosphate + AMP + 2 H+  (cytosol)
   Genes: ica:Intca_0603 or xya:ET471_03330

10. (2-amino-4-hydroxy-7,8-dihydropteridin-6-yl)methyl-diphosphate:4-aminobenzoate 2-amino-4-hydroxydihydropteridine-6-methenyltransferase, EC 2.5.1.15
   ABEE + 2-Amino-4-hydroxy-6-hydroxymethyl-7-8-dihydropteridinediphosphate → PPi + Dihydropteroate  (cytosol)
   Genes: ica:Intca_0305 or ica:Intca_0602

11. 7,8-dihydrofolate synthetase, EC 6.3.2.12, 6.3.2.17
   Dihydropteroate + ATP + L-Glutamate → ADP + Phosphate + H+ + Dihydrofolate  (cytosol)
   Genes: ica:Intca_2212

12. 2-Amino-4-hydroxy-6-hydroxymethyl-7,8-dihydropteridine:4-, EC 2.5.1.15
   ABEE + 6-hydroxymethyl dihydropterin ⇌ H2O + Dihydropteroate  (cytosol)
   Genes: ica:Intca_0305 or ica:Intca_0602

13. Aminodeoxychorismate Synthase, EC 2.6.1.85
   L-Glutamine + Chorismate ⇌ ADC + L-Glutamate  (cytosol)
   Genes: ica:Intca_1896 or rha:RHA1_ro06665 or ica:Intca_0061 or arth:C3B78_18245

Genes: ica:Intca_0603, xya:ET471_03330, sru:SRU_1888, ica:Intca_2212, mtuh:I917_06110, ica:Intca_1719, ica:Intca_0601, tam:Theam_0231, nsn:EXE58_00280, llm:llmg_1854, ica:Intca_1896, rha:RHA1_ro06665, ica:Intca_0061, arth:C3B78_18245, ica:Intca_0305, ica:Intca_0602

Subsystem: Folate biosynthesis